# Microbial metabolism in diverse environments - Staphylococcus carnosus subsp. carnosus (part 1 of 2)
KEGG pathway sca01120
Organism: Staphylococcus carnosus subsp. carnosus (Prokaryotes > Bacteria > Bacilli > Staphylococcus)
Derived from the reference map by orthology, which does not show that the pathway is active here.
Class: Pathway map

Pentose phosphate pathway (Pentose phosphate cycle) (module M00004, complete in this genome):
1. beta-D-Glucose 6-phosphate <=> D-Glucono-1,5-lactone 6-phosphate. beta-D-Glucose 6-phosphate + NADP+ <=> D-Glucono-1,5-lactone 6-phosphate + NADPH + H+ (R02736, EC 1.1.1.363, 1.1.1.49). Catalysed by glucose-6-phosphate 1-dehydrogenase: zwf (SCA_1130). Alternatively: beta-D-Glucose 6-phosphate + NAD+ <=> D-Glucono-1,5-lactone 6-phosphate + NADH + H+ (R10907, EC 1.1.1.363). Catalysed by glucose-6-phosphate 1-dehydrogenase: zwf.
2. D-Glucono-1,5-lactone 6-phosphate <=> 6-Phospho-D-gluconate. D-Glucono-1,5-lactone 6-phosphate + H2O <=> 6-Phospho-D-gluconate (R02035, EC 3.1.1.31). Catalysed by 6-phosphogluconolactonase: SCA_1496.
3. 6-Phospho-D-gluconate <=> D-Ribulose 5-phosphate. 6-Phospho-D-gluconate + NADP+ <=> D-Ribulose 5-phosphate + CO2 + NADPH + H+ (R01528, EC 1.1.1.44). Catalysed by 6-phosphogluconate dehydrogenase: gnd (SCA_1132). Alternatively: 6-Phospho-D-gluconate + NAD+ <=> D-Ribulose 5-phosphate + CO2 + NADH + H+ (R10221, EC 1.1.1.343). Catalysed by 6-phosphogluconate dehydrogenase: gnd.
4. D-Ribulose 5-phosphate <=> D-Xylulose 5-phosphate (R01529, EC 5.1.3.1). Catalysed by ribulose-phosphate 3-epimerase: rpe (SCA_0842).
5. From the product of step 3: D-Ribulose 5-phosphate <=> D-Ribose 5-phosphate. D-Ribose 5-phosphate <=> D-Ribulose 5-phosphate (R01056, EC 5.3.1.6). Catalysed by ribose 5-phosphate isomerase A: rpi (SCA_1833); ribose 5-phosphate isomerase B: SCA_2413.
6. D-Ribose 5-phosphate + D-Xylulose 5-phosphate <=> Sedoheptulose 7-phosphate + D-Glyceraldehyde 3-phosphate. Sedoheptulose 7-phosphate + D-Glyceraldehyde 3-phosphate <=> D-Ribose 5-phosphate + D-Xylulose 5-phosphate (R01641, EC 2.2.1.1). Catalysed by transketolase: tkt (SCA_0983).
7. Sedoheptulose 7-phosphate + D-Glyceraldehyde 3-phosphate <=> D-Erythrose 4-phosphate + D-Fructose 6-phosphate (R08575, EC 2.2.1.2). Catalysed by transaldolase: SCA_1381.
8. D-Erythrose 4-phosphate + D-Xylulose 5-phosphate <=> D-Fructose 6-phosphate + D-Glyceraldehyde 3-phosphate. D-Fructose 6-phosphate + D-Glyceraldehyde 3-phosphate <=> D-Erythrose 4-phosphate + D-Xylulose 5-phosphate (R01067, EC 2.2.1.1). Catalysed by transketolase: tkt.
9. D-Fructose 6-phosphate <=> alpha-D-Glucose 6-phosphate. alpha-D-Glucose 6-phosphate <=> D-Fructose 6-phosphate (R13199, EC 5.3.1.9). Catalysed by glucose-6-phosphate isomerase: pgiA (SCA_0570).
10. alpha-D-Glucose 6-phosphate <=> beta-D-Glucose 6-phosphate (R02739, EC 5.3.1.9). Catalysed by glucose-6-phosphate isomerase: pgiA.

Formaldehyde assimilation, ribulose monophosphate pathway (module M00345, complete in this genome):
1. D-Ribulose 5-phosphate + Formaldehyde <=> D-arabino-Hex-3-ulose 6-phosphate (R05338, EC 4.1.2.43). Catalysed by 3-hexulose-6-phosphate synthase: SCA_0226, SCA_0711.
2. D-arabino-Hex-3-ulose 6-phosphate <=> D-Fructose 6-phosphate (R05339, EC 5.3.1.27). Catalysed by 6-phospho-3-hexuloisomerase: SCA_0225, SCA_0710.
3. D-Fructose 6-phosphate <=> D-Fructose 1,6-bisphosphate. ATP + D-Fructose 6-phosphate <=> ADP + D-Fructose 1,6-bisphosphate (R00756, EC 2.7.1.11). Catalysed by 6-phosphofructokinase 1: pfk (SCA_1304).
4. D-Fructose 1,6-bisphosphate <=> D-Glyceraldehyde 3-phosphate. D-Fructose 1,6-bisphosphate <=> Glycerone phosphate + D-Glyceraldehyde 3-phosphate (R01068, EC 4.1.2.13). Catalysed by fructose-bisphosphate aldolase, class I: fda (SCA_2144); fructose-bisphosphate aldolase, class II: fbaA (SCA_1628).

Assimilatory sulfate reduction, sulfate => H2S (module M00176, complete in this genome):
1. Sulfate <=> Adenylyl sulfate. ATP + Sulfate <=> Diphosphate + Adenylyl sulfate (R00529, EC 2.7.7.4). Catalysed by sulfate adenylyltransferase: cysD (SCA_0063).
2. Adenylyl sulfate <=> 3'-Phosphoadenylyl sulfate. ATP + Adenylyl sulfate <=> ADP + 3'-Phosphoadenylyl sulfate (R00509, EC 2.7.1.25). Catalysed by adenylylsulfate kinase: cysC (SCA_0064).
3. 3'-Phosphoadenylyl sulfate <=> Sulfite. Thioredoxin + 3'-Phosphoadenylyl sulfate <=> Thioredoxin disulfide + Sulfite + Adenosine 3',5'-bisphosphate (R02021, EC 1.8.4.8). Catalysed by phosphoadenosine phosphosulfate reductase: cysH (SCA_0058).
4. Sulfite <=> Hydrogen sulfide. Hydrogen sulfide + 3 NADP+ + 3 H2O <=> Sulfite + 3 NADPH + 3 H+ (R00858, EC 1.8.1.2). Catalysed by sulfite reductase (NADPH) flavoprotein alpha-component: cysJ (SCA_0059); sulfite reductase (NADPH) hemoprotein beta-component: cysI (SCA_0060).

Phosphate acetyltransferase-acetate kinase pathway, acetyl-CoA => acetate (module M00579, complete in this genome):
1. Acetyl-CoA <=> Acetyl phosphate. Acetyl-CoA + Orthophosphate <=> CoA + Acetyl phosphate (R00230, EC 2.3.1.8). Catalysed by phosphate acetyltransferase: pta (SCA_0242).
2. Acetyl phosphate <=> Acetate. ATP + Acetate <=> ADP + Acetyl phosphate (R00315, EC 2.7.2.1). Catalysed by acetate kinase: ackA (SCA_1316).

Reductive pentose phosphate cycle (Calvin cycle) (module M00165, partly present):
1. CO2 + D-Ribulose 1,5-bisphosphate <=> 3-Phospho-D-glycerate. Reaction R00024. No gene is listed for this step.
2. 3-Phospho-D-glycerate <=> 3-Phospho-D-glyceroyl phosphate. ATP + 3-Phospho-D-glycerate <=> ADP + 3-Phospho-D-glyceroyl phosphate (R01512, EC 2.7.2.3). Catalysed by phosphoglycerate kinase: pgk (SCA_0425).
3. 3-Phospho-D-glyceroyl phosphate <=> D-Glyceraldehyde 3-phosphate. D-Glyceraldehyde 3-phosphate + Orthophosphate + NAD+ <=> 3-Phospho-D-glyceroyl phosphate + NADH + H+ (R01061, EC 1.2.1.12, 1.2.1.59). Catalysed by glyceraldehyde 3-phosphate dehydrogenase (phosphorylating): gapA (SCA_0424); glyceraldehyde-3-phosphate dehydrogenase (NAD(P)+) (phosphorylating): gapB (SCA_1293). Alternatively: D-Glyceraldehyde 3-phosphate + Orthophosphate + NADP+ <=> 3-Phospho-D-glyceroyl phosphate + NADPH + H+ (R01063, EC 1.2.1.59). Catalysed by glyceraldehyde-3-phosphate dehydrogenase (NAD(P)+) (phosphorylating): gapB.
4. D-Glyceraldehyde 3-phosphate <=> Glycerone phosphate (R01015, EC 5.3.1.1). Catalysed by triosephosphate isomerase (TIM): tpiA (SCA_0426).
5. D-Glyceraldehyde 3-phosphate + Glycerone phosphate <=> D-Fructose 1,6-bisphosphate. Reaction R01068 (fda, fbaA), as in step 4 of module M00345.
6. D-Fructose 1,6-bisphosphate <=> D-Fructose 6-phosphate. D-Fructose 1,6-bisphosphate + H2O <=> D-Fructose 6-phosphate + Orthophosphate (R00762, EC 3.1.3.11). Catalysed by fructose-1,6-bisphosphatase II: SCA_2412; fructose-1,6-bisphosphatase III: fbp (SCA_1964).
7. D-Fructose 6-phosphate + D-Glyceraldehyde 3-phosphate <=> D-Erythrose 4-phosphate + D-Xylulose 5-phosphate. Reaction R01067 (tkt), as in step 8 of module M00004.
8. D-Erythrose 4-phosphate + Glycerone phosphate <=> Sedoheptulose 1,7-bisphosphate. Sedoheptulose 1,7-bisphosphate <=> Glycerone phosphate + D-Erythrose 4-phosphate (R01829, EC 4.1.2.13). Catalysed by fructose-bisphosphate aldolase, class I: fda; fructose-bisphosphate aldolase, class II: fbaA.
9. From the product of step 7: D-Erythrose 4-phosphate + D-Fructose 6-phosphate <=> Sedoheptulose 7-phosphate + D-Glyceraldehyde 3-phosphate. Reaction R08575 (SCA_1381), as in step 7 of module M00004.
10. From the product of step 8: Sedoheptulose 1,7-bisphosphate <=> Sedoheptulose 7-phosphate. Reaction R01845. No gene is listed for this step.
11. Sedoheptulose 7-phosphate + D-Glyceraldehyde 3-phosphate <=> D-Ribose 5-phosphate + D-Xylulose 5-phosphate. Reaction R01641 (tkt), as in step 6 of module M00004.
12. D-Ribose 5-phosphate <=> D-Ribulose 5-phosphate. Reaction R01056 (rpi, SCA_2413), as in step 5 of module M00004.
13. From the product of step 11: D-Xylulose 5-phosphate <=> D-Ribulose 5-phosphate. Reaction R01529 (rpe), as in step 4 of module M00004.
14. D-Ribulose 5-phosphate <=> D-Ribulose 1,5-bisphosphate. Reaction R01523. No gene is listed for this step.

Reductive citrate cycle (Arnon-Buchanan cycle) (module M00173, partly present):
1. Acetyl-CoA <=> Pyruvate. 2 Reduced ferredoxin + Acetyl-CoA + CO2 + 2 H+ <=> 2 Oxidized ferredoxin + Pyruvate + CoA (R01196, EC 1.2.7.11). Catalysed by 2-oxoglutarate/2-oxoacid ferredoxin oxidoreductase subunit alpha: SCA_0932; 2-oxoglutarate/2-oxoacid ferredoxin oxidoreductase subunit beta: SCA_0933.
2. Pyruvate <=> Phosphoenolpyruvate. ATP + Pyruvate + Orthophosphate <=> AMP + Phosphoenolpyruvate + Diphosphate (R00206, EC 2.7.9.1). Catalysed by pyruvate, orthophosphate dikinase: ppdK (SCA_1694).
3. Phosphoenolpyruvate <=> Oxaloacetate. Reaction R00345. No gene is listed for this step.
Alternative to steps 2-3: Pyruvate <=> Oxaloacetate. ATP + Pyruvate + HCO3- <=> ADP + Orthophosphate + Oxaloacetate (R00344, EC 6.4.1.1). Catalysed by pyruvate carboxylase: pyc (SCA_0740).
4. Oxaloacetate <=> (S)-Malate. (S)-Malate + NAD+ <=> Oxaloacetate + NADH + H+ (R00342, EC 1.1.1.37). Catalysed by malate dehydrogenase: mdh (SCA_0338).
5. (S)-Malate <=> Fumarate. (S)-Malate <=> Fumarate + H2O (R01082, EC 4.2.1.2). Catalysed by fumarate hydratase, class II: citG (SCA_1426).
6. Fumarate <=> Succinate. Quinone + Succinate <=> Hydroquinone + Fumarate (R02164, EC 1.3.5.1). Catalysed by succinate dehydrogenase flavoprotein subunit: sdhA (SCA_0766); succinate dehydrogenase iron-sulfur subunit: sdhB (SCA_0767); succinate dehydrogenase cytochrome b subunit: sdhC (SCA_0765).
7. Succinate <=> Succinyl-CoA. ATP + Succinate + CoA <=> ADP + Orthophosphate + Succinyl-CoA (R00405, EC 6.2.1.5). Catalysed by succinyl-CoA synthetase alpha subunit: sucD (SCA_0883); succinyl-CoA synthetase beta subunit: sucC (SCA_0882).
8. Succinyl-CoA <=> 2-Oxoglutarate. 2 Reduced ferredoxin + Succinyl-CoA + CO2 + 2 H+ <=> 2 Oxidized ferredoxin + 2-Oxoglutarate + CoA (R01197, EC 1.2.7.11, 1.2.7.3). Catalysed by 2-oxoglutarate/2-oxoacid ferredoxin oxidoreductase subunit alpha: SCA_0932; 2-oxoglutarate/2-oxoacid ferredoxin oxidoreductase subunit beta: SCA_0933.
9. 2-Oxoglutarate <=> Isocitrate. Isocitrate + NADP+ <=> 2-Oxoglutarate + CO2 + NADPH + H+ (R00267, EC 1.1.1.42). Catalysed by isocitrate dehydrogenase: icd (SCA_1300).
10. Isocitrate <=> cis-Aconitate. Isocitrate <=> cis-Aconitate + H2O (R01900, EC 4.2.1.3). Catalysed by aconitate hydratase: citB (SCA_0991).
11. cis-Aconitate <=> Citrate. Citrate <=> cis-Aconitate + H2O (R01325, EC 4.2.1.3). Catalysed by aconitate hydratase: citB.
12. Citrate <=> (3S)-Citryl-CoA. Reaction R01322. No gene is listed for this step.
13. (3S)-Citryl-CoA <=> Oxaloacetate + Acetyl-CoA. Reaction R00354. No gene is listed for this step.

Methylcitrate cycle (module M00982, partly present):
1. Oxaloacetate + Propanoyl-CoA <=> 2-Methylcitrate. 2-Methylcitrate + CoA <=> Propanoyl-CoA + Oxaloacetate + H2O (R00931, EC 2.3.3.5). Catalysed by 2-methylcitrate synthase: citZ (SCA_1301).
2. 2-Methylcitrate <=> 2-Methyl-trans-aconitate. Reaction R11263. No gene is listed for this step.
3. 2-Methyl-trans-aconitate <=> (Z)-But-2-ene-1,2,3-tricarboxylate. Reaction R11264. No gene is listed for this step.
4. (Z)-But-2-ene-1,2,3-tricarboxylate <=> (2S,3R)-3-Hydroxybutane-1,2,3-tricarboxylate. (2S,3R)-3-Hydroxybutane-1,2,3-tricarboxylate <=> (Z)-But-2-ene-1,2,3-tricarboxylate + H2O (R04425, EC 4.2.1.99). Catalysed by aconitate hydratase A / 2-methylisocitrate dehydratase: citB.
5. (2S,3R)-3-Hydroxybutane-1,2,3-tricarboxylate <=> Succinate. Reaction R00409. No gene is listed for this step.
6. Succinate <=> Fumarate. Reaction R02164 (sdhA, sdhB, sdhC), as in step 6 of module M00173.
7. Fumarate <=> (S)-Malate. Reaction R01082 (citG), as in step 5 of module M00173.
8. (S)-Malate <=> Oxaloacetate. Reaction R00342 (mdh), as in step 4 of module M00173. Alternatively: (S)-Malate + Quinone <=> Oxaloacetate + Hydroquinone (R00361, EC 1.1.5.4). Catalysed by malate dehydrogenase (quinone): mqo (SCA_1865), mqo2 (SCA_2266).

Assimilatory nitrate reduction, nitrate => ammonia (module M00531, partly present):
1. Nitrate <=> Nitrite. Nitrite + Acceptor + H2O <=> Nitrate + Reduced acceptor (R00798, EC 1.7.99.-). Catalysed by nitrate reductase / nitrite oxidoreductase, alpha subunit: narG (SCA_1894); nitrate reductase / nitrite oxidoreductase, beta subunit: narH (SCA_1893); nitrate reductase gamma subunit: narI (SCA_1891).
2. Nitrite <=> Ammonia. Ammonia + 3 NAD+ + 2 H2O <=> Nitrite + 3 NADH + 3 H+ (R00787, EC 1.7.1.4). Catalysed by nitrite reductase [NAD(P)H] small subunit: nirD (SCA_1896); nitrite reductase [NAD(P)H] large subunit: nirB (SCA_1897). Alternatively: Ammonia + 3 NADP+ + 2 H2O <=> Nitrite + 3 NADPH + 3 H+ (R00789, EC 1.7.1.4). Catalysed by nitrite reductase [NAD(P)H] small subunit: nirD; nitrite reductase [NAD(P)H] large subunit: nirB.

Further reactions:
Acetyl-CoA <=> Malonyl-CoA. ATP + Acetyl-CoA + HCO3- <=> ADP + Orthophosphate + Malonyl-CoA (R00742, EC 6.4.1.2). Catalysed by acetyl-CoA carboxylase, biotin carboxylase subunit: accC (SCA_1150), SCA_2039; acetyl-CoA carboxylase carboxyl transferase subunit alpha: accA (SCA_1305); acetyl-CoA carboxylase carboxyl transferase subunit beta: accD (SCA_1306); acetyl-CoA carboxylase biotin carboxyl carrier protein: accB (SCA_1151), SCA_2040.
Propenoyl-CoA <=> Propanoyl-CoA. Propanoyl-CoA + NADP+ <=> Propenoyl-CoA + NADPH + H+ (R00919, EC 1.3.1.-). Catalysed by acrylyl-CoA reductase (NADPH): SCA_1870.
(S)-3-Hydroxybutanoyl-CoA <=> Acetoacetyl-CoA. (S)-3-Hydroxybutanoyl-CoA + NAD+ <=> Acetoacetyl-CoA + NADH + H+ (R01975, EC 1.1.1.35). Catalysed by 3-hydroxyacyl-CoA dehydrogenase: SCA_2409.
Acetoacetyl-CoA <=> Acetyl-CoA. 2 Acetyl-CoA <=> CoA + Acetoacetyl-CoA (R00238, EC 2.3.1.16, 2.3.1.9). Catalysed by acetyl-CoA C-acetyltransferase: thiL (SCA_1884), vraB (SCA_2088); acetyl-CoA acyltransferase: fadA (SCA_2410).
Catechol <=> 2-Hydroxymuconate semialdehyde. Catechol + Oxygen <=> 2-Hydroxymuconate semialdehyde (R00816, EC 1.13.11.2). Catalysed by catechol 2,3-dioxygenase: SCA_0051, SCA_0807, SCA_0808.
2-Hydroxymuconate <=> gamma-Oxalocrotonate (R03966, EC 5.3.2.6). Catalysed by 4-oxalocrotonate tautomerase: SCA_1007.
2-Hydroxy-2,4-pentadienoate <=> 4-Hydroxy-2-oxopentanoate. 2-Hydroxy-2,4-pentadienoate + H2O <=> 4-Hydroxy-2-oxopentanoate (R02601, EC 4.2.1.80). Catalysed by 2-keto-4-pentenoate hydratase: SCA_0040.
4-Methylcatechol <=> 2-Hydroxy-5-methyl-cis,cis-muconic semialdehyde. 4-Methylcatechol + Oxygen <=> 2-Hydroxy-5-methyl-cis,cis-muconic semialdehyde (R05295, EC 1.13.11.2). Catalysed by catechol 2,3-dioxygenase: SCA_0051, SCA_0807, SCA_0808.
2-Hydroxy-5-methyl-cis,cis-muconate <=> 2-Oxo-5-methyl-cis-muconate (R05389, EC 5.3.2.6). Catalysed by 4-oxalocrotonate tautomerase: SCA_1007.
Oxaloacetate + Acetyl-CoA <=> Citrate. Citrate + CoA <=> Acetyl-CoA + H2O + Oxaloacetate (R00351, EC 2.3.3.1, 2.3.3.5). Catalysed by citrate synthase: citZ.
Isocitrate <=> Oxalosuccinate. Isocitrate + NADP+ <=> Oxalosuccinate + NADPH + H+ (R01899, EC 1.1.1.42). Catalysed by isocitrate dehydrogenase: icd.
Oxalosuccinate <=> 2-Oxoglutarate. Oxalosuccinate <=> 2-Oxoglutarate + CO2 (R00268, EC 1.1.1.42). Catalysed by isocitrate dehydrogenase: icd.
2-Oxoglutarate <=> L-Glutamate. L-Glutamate + NADP+ + H2O <=> 2-Oxoglutarate + Ammonia + NADPH + H+ (R00248, EC 1.4.1.13). Catalysed by glutamate synthase (NADPH) large chain: gltB (SCA_0105); glutamate synthase (NADPH) small chain: gltD (SCA_0106).
5-Oxopentanoate <=> Glutarate. 5-Oxopentanoate + NAD+ + H2O <=> Glutarate + NADH + H+ (R02401, EC 1.2.1.20). Catalysed by succinate-semialdehyde dehydrogenase / glutarate-semialdehyde dehydrogenase: gabD (SCA_2363), gabD (SCA_2374).
Glutaryl-CoA <=> Crotonoyl-CoA. Glutaryl-CoA + Electron-transferring flavoprotein <=> Crotonoyl-CoA + Reduced electron-transferring flavoprotein + CO2 (R02488, EC 1.3.8.6). Catalysed by glutaryl-CoA dehydrogenase: SCA_2408.
Glycine <=> L-Serine. 5,10-Methylenetetrahydrofolate + Glycine + H2O <=> Tetrahydrofolate + L-Serine (R00945, EC 2.1.2.1). Catalysed by glycine hydroxymethyltransferase: glyA (SCA_1616).
Hydroxypyruvate <=> D-Glycerate. D-Glycerate + NAD+ <=> Hydroxypyruvate + NADH + H+ (R01388, EC 1.1.1.26). Catalysed by glyoxylate reductase: SCA_0533.
D-Glycerate <=> 2-Phospho-D-glycerate. D-Glycerate + ATP <=> 2-Phospho-D-glycerate + ADP (R08572, EC 2.7.1.165). Catalysed by glycerate 2-kinase: SCA_0390, SCA_2272.
2-Phospho-D-glycerate <=> Phosphoenolpyruvate. 2-Phospho-D-glycerate <=> Phosphoenolpyruvate + H2O (R00658, EC 4.2.1.11). Catalysed by enolase 1/2/3: eno (SCA_0428).
3-Oxoadipyl-CoA <=> Succinyl-CoA. Succinyl-CoA + Acetyl-CoA <=> CoA + 3-Oxoadipyl-CoA (R00829, EC 2.3.1.16). Catalysed by acetyl-CoA acyltransferase: fadA.
Acetate <=> Acetyl-CoA. ATP + Acetate + CoA <=> AMP + Diphosphate + Acetyl-CoA (R00235, EC 6.2.1.1). Catalysed by acetyl-CoA synthetase: acsA (SCA_1338), acsA (SCA_2259).
Formate + Tetrahydrofolate <=> 10-Formyltetrahydrofolate. Tetrahydrofolate + Formate + ATP <=> ADP + Orthophosphate + 10-Formyltetrahydrofolate (R00943, EC 6.3.4.3). Catalysed by formate--tetrahydrofolate ligase: fhs (SCA_1337).
10-Formyltetrahydrofolate <=> 5,10-Methenyltetrahydrofolate. 5,10-Methenyltetrahydrofolate + H2O <=> 10-Formyltetrahydrofolate + H+ (R01655, EC 3.5.4.9). Catalysed by methylenetetrahydrofolate dehydrogenase (NADP+) / methenyltetrahydrofolate cyclohydrolase: folD (SCA_0685).
5,10-Methenyltetrahydrofolate <=> 5,10-Methylenetetrahydrofolate. 5,10-Methylenetetrahydrofolate + NADP+ <=> 5,10-Methenyltetrahydrofolate + NADPH (R01220, EC 1.5.1.5). Catalysed by methylenetetrahydrofolate dehydrogenase (NADP+) / methenyltetrahydrofolate cyclohydrolase: folD.
5,10-Methylenetetrahydrofolate <=> 5-Methyltetrahydrofolate. 5-Methyltetrahydrofolate + NAD+ <=> 5,10-Methylenetetrahydrofolate + NADH + H+ (R07168, EC 1.5.1.54). Catalysed by methionine synthase / methylenetetrahydrofolate reductase (NADH): metH (SCA_0013).
(2R)-3-Sulfolactate <=> 3-Sulfopyruvate. (2R)-3-Sulfolactate + NAD+ <=> 3-Sulfopyruvate + NADH + H+ (R07136, EC 1.1.1.37). Catalysed by malate dehydrogenase: mdh.
L-Aspartate <=> 4-Phospho-L-aspartate. ATP + L-Aspartate <=> ADP + 4-Phospho-L-aspartate (R00480, EC 2.7.2.4). Catalysed by aspartate kinase: SCA_0969, lysC (SCA_1037).
4-Phospho-L-aspartate <=> L-Aspartate 4-semialdehyde. L-Aspartate 4-semialdehyde + Orthophosphate + NADP+ <=> 4-Phospho-L-aspartate + NADPH + H+ (R02291, EC 1.2.1.11). Catalysed by aspartate-semialdehyde dehydrogenase: asd (SCA_1038).
Oxaloacetate <=> Phosphoenolpyruvate. ATP + Oxaloacetate <=> ADP + Phosphoenolpyruvate + CO2 (R00341, EC 4.1.1.49). Catalysed by phosphoenolpyruvate carboxykinase (ATP): pckA (SCA_1390).
